Hyphomicrobium-nitrativorans (paromita98/RECONSTRUCTION-OF-GENOME-SCALE-METABOLIC-MODEL): leukotriene biosynthesis
Organism: Hyphomicrobium nitrativorans
12 reactions and 1 gene.

reaction | equation | compartment | EC | gene rule | PMID
rxn00350_c0: glutathione gamma-glutamylaminopeptidase | H2O + GSH → L-Glutamate + Cys-Gly | cytosol | 3.4.19.13 | NC_022997_1_1577237_1575618 | -
rxn02727_c0: leukotriene-C4 hydrolase | H2O + Leukotriene C4 ⇌ L-Glutamate + LTD4 | cytosol | 2.3.2.2 | NC_022997_1_1577237_1575618 | -
rxn02791_c0: (5-Glutamyl)-peptide:amino-acid 5-glutamyltransferase | L-Glutamate + L-3-Cyanoalanine ⇌ H2O + gamma-Glutamyl-beta-cyanoalanine | cytosol | 2.3.2.2 | NC_022997_1_1577237_1575618 | -
rxn02792_c0: gamma-glutamyltranspeptidase family protein | H+ + L-Glutamate + L-3-Cyanoalanine → CO2 + H2O + gamma-Glutamyl-3-aminopropiononitrile | cytosol | 2.3.2.2 | NC_022997_1_1577237_1575618 | -
rxn14123_c0: gamma-Glutamyl-beta-aminopropiononitrile amidohydrolase | L-Glutamate + 3-Aminopropiononitrile ⇌ H2O + gamma-Glutamyl-3-aminopropiononitrile | cytosol | 2.3.2.2 | NC_022997_1_1577237_1575618 | -
rxn11577_c0: (5-Glutamyl)-peptide:amino-acid 5-glutamyltransferase | Leukotriene C4 + Amino acid ⇌ LTD4 + 5-L-Glutamyl amino acid | cytosol | 2.3.2.2 | NC_022997_1_1577237_1575618 | -
rxn06608_c0: (5-L-glutamyl)-peptide:amino-acid 5-glutamyltransferase | H+ + (5-L-Glutamyl)-peptide + Amino acid ⇌ Peptide + 5-L-Glutamyl amino acid | cytosol | 2.3.2.2 | NC_022997_1_1577237_1575618 | -
rxn06025_c0: (5-L-glutamyl)-peptide:taurine 5-glutamyltransferase | H+ + Taurine + (5-L-Glutamyl)-peptide ⇌ 5-Glutamyl-taurine + Peptide | cytosol | 2.3.2.2 | NC_022997_1_1577237_1575618 | -
rxn06817_c0: (5-L-glutamyl)-peptide:Se-Methylselenocysteine 5-glutamyltransferase | H+ + (5-L-Glutamyl)-peptide + Se-Methylselenocysteine ⇌ Peptide + 5-L-Glutamyl-Se-methylselenocysteine | cytosol | 2.3.2.2 | NC_022997_1_1577237_1575618 | -
rxn05952_c0: glutathione:L-amino-acid 5-glutamyltransferase | GSH + L-Amino acid ⇌ Cys-Gly + (5-L-Glutamyl)-L-amino acid | cytosol | 2.3.2.2 | NC_022997_1_1577237_1575618 | -
rxn06528_c0: gamma-glutamyltranspeptidase family protein | H2O + R-S-Glutathione → L-Glutamate + R-S-Alanylglycine | cytosol | 2.3.2.2 | NC_022997_1_1577237_1575618 | -
rxn11997_c0: (5-Glutamyl)-peptide:amino-acid 5-glutamyltransferase | H+ + H2O + R-S-Glutathione → L-Glutamate + R-S-Cysteinylglycine | cytosol | 2.3.2.2 | NC_022997_1_1577237_1575618 | -